One subsystem of Serinicoccus-marinus (paromita98/RECONSTRUCTION-OF-GENOME-SCALE-METABOLIC-MODEL), a genome-scale metabolic model of Serinicoccus marinus: 34 reactions and 3 genes.

- H+ + Pyruvate + TPP -> CO2 + 2-Hydroxyethyl-ThPP in the cytosol. pyruvate:thiamin diphosphate acetaldehydetransferase (decarboxylating) (EC 1.2.4.1), encoded by NZ_CP043808_1_2931269_2930277 or NZ_CP043808_1_3045958_3046923.
- ATP + CoA + Butyrate -> PPi + H+ + AMP + Butyryl-CoA in the cytosol. Butanoate:CoA ligase (AMP-forming) (EC 6.2.1.3), encoded by NZ_CP043808_1_2898746_2900320.
- ATP + CoA + Palmitate -> PPi + H+ + AMP + Palmitoyl-CoA in the cytosol. Palmitate:CoA ligase (AMP-forming) (EC 6.2.1.3), encoded by NZ_CP043808_1_2898746_2900320.
- ATP + CoA + fa1 -> PPi + AMP + fa1coa in the cytosol. FACOAL140(ISO) (EC 6.2.1.3), encoded by NZ_CP043808_1_2898746_2900320.
- ATP + CoA + fa4 -> PPi + AMP + fa4coa in the cytosol. FACOAL150(anteiso) (EC 6.2.1.3), encoded by NZ_CP043808_1_2898746_2900320.
- ATP + CoA + fa3 -> PPi + AMP + fa3coa in the cytosol. FACOAL150(ISO) (EC 6.2.1.3), encoded by NZ_CP043808_1_2898746_2900320.
- ATP + CoA + fa6 -> PPi + AMP + fa6coa in the cytosol. FACOAL160(ISO) (EC 6.2.1.3), encoded by NZ_CP043808_1_2898746_2900320.
- ATP + CoA + fa12 -> PPi + AMP + fa12coa in the cytosol. FACOAL170(anteiso) (EC 6.2.1.3), encoded by NZ_CP043808_1_2898746_2900320.
- ATP + CoA + fa11 -> PPi + AMP + fa11coa in the cytosol. FACOAL170(ISO) (EC 6.2.1.3), encoded by NZ_CP043808_1_2898746_2900320.
- ATP + CoA + Myristic acid -> PPi + H+ + AMP + Myristoyl-CoA in the cytosol. acyl-coenzyme A ligase (EC 6.2.1.3), encoded by NZ_CP043808_1_2898746_2900320.
- ATP [cytosol] + CoA [cytosol] + H+ [extracellular space] + Decanoate [extracellular space] -> PPi [cytosol] + 2 H+ [cytosol] + AMP [cytosol] + Decanoyl-CoA [cytosol]. fatty-acid-CoA ligase (decanoate transport via vectoral Co-A coupling) (EC 6.2.1.3), encoded by NZ_CP043808_1_2898746_2900320.
- ATP [cytosol] + CoA [cytosol] + H+ [extracellular space] + ddca [extracellular space] -> PPi [cytosol] + 2 H+ [cytosol] + AMP [cytosol] + Lauroyl-CoA [cytosol]. fatty-acid-CoA ligase (dodecanoate transport via vectoral Co-A coupling) (EC 6.2.1.3), encoded by NZ_CP043808_1_2898746_2900320.
- ATP [cytosol] + CoA [cytosol] + H+ [extracellular space] + Myristic acid [extracellular space] -> PPi [cytosol] + 2 H+ [cytosol] + AMP [cytosol] + Myristoyl-CoA [cytosol]. fatty-acid-CoA ligase (tetradecanoate transport via vectoral Co-A coupling) (EC 6.2.1.3), encoded by NZ_CP043808_1_2898746_2900320.
- ATP [cytosol] + CoA [cytosol] + H+ [extracellular space] + tetradecenoate [extracellular space] -> PPi [cytosol] + H+ [cytosol] + AMP [cytosol] + Tetradecenoyl-CoA [cytosol]. fatty-acid-CoA ligase (tetradecenoate transport via vectoral Co-A coupling) (EC 6.2.1.3), encoded by NZ_CP043808_1_2898746_2900320.
- ATP [cytosol] + CoA [cytosol] + H+ [extracellular space] + Palmitate [extracellular space] -> PPi [cytosol] + 2 H+ [cytosol] + AMP [cytosol] + Palmitoyl-CoA [cytosol]. fatty-acid-CoA ligase (hexadecanoate transport via vectoral Co-A coupling) (EC 6.2.1.3), encoded by NZ_CP043808_1_2898746_2900320.
- ATP [cytosol] + CoA [cytosol] + H+ [extracellular space] + hexadecenoate [extracellular space] -> PPi [cytosol] + H+ [cytosol] + AMP [cytosol] + Hexadecenoyl-CoA [cytosol]. fatty-acid-CoA ligase (hexadecenoate transport via vectoral Co-A coupling) (EC 6.2.1.3), encoded by NZ_CP043808_1_2898746_2900320.
- ATP [cytosol] + CoA [cytosol] + H+ [extracellular space] + ocdca [extracellular space] -> PPi [cytosol] + 2 H+ [cytosol] + AMP [cytosol] + strcoa [cytosol]. fatty-acid-CoA ligase (octadecanoate transport via vectoral Co-A coupling) (EC 6.2.1.3), encoded by NZ_CP043808_1_2898746_2900320.
- ATP [cytosol] + CoA [cytosol] + H+ [extracellular space] + octadecenoate [extracellular space] -> PPi [cytosol] + H+ [cytosol] + AMP [cytosol] + Octadecenoyl-CoA [cytosol]. fatty-acid-CoA ligase (octadecenoate transport via vectoral Co-A coupling) (EC 6.2.1.3), encoded by NZ_CP043808_1_2898746_2900320.
- ATP [cytosol] + CoA [cytosol] + H+ [extracellular space] + Hexanoate [extracellular space] -> PPi [cytosol] + 2 H+ [cytosol] + AMP [cytosol] + Hexanoyl-CoA [cytosol]. fatty-acid-CoA ligase (hexanoate transport via vectoral Co-A coupling) (EC 6.2.1.3), encoded by NZ_CP043808_1_2898746_2900320.
- ATP [cytosol] + CoA [cytosol] + H+ [extracellular space] + octanoate [extracellular space] -> PPi [cytosol] + 2 H+ [cytosol] + AMP [cytosol] + Octanoyl-CoA [cytosol]. fatty-acid-CoA ligase (octanoate transport via vectoral Co-A coupling) (EC 6.2.1.3), encoded by NZ_CP043808_1_2898746_2900320.
- ATP + CoA + octanoate -> PPi + H+ + AMP + Octanoyl-CoA in the cytosol. octanoyl-CoA ligase (EC 6.2.1.3), encoded by NZ_CP043808_1_2898746_2900320.
- ATP + CoA + octadecynoate -> PPi + AMP + Octadecynoyl-CoA in the cytosol. fatty-acid--CoA ligase (octadecynoate) (EC 6.2.1.3), encoded by NZ_CP043808_1_2898746_2900320.
- ATP + CoA + ocdca -> PPi + H+ + AMP + strcoa in the cytosol. acyl-coenzyme A ligase (EC 6.2.1.3), encoded by NZ_CP043808_1_2898746_2900320.
- ATP + CoA + ddca -> PPi + H+ + AMP + Lauroyl-CoA in the cytosol. acyl-coenzyme A ligase (EC 6.2.1.3), encoded by NZ_CP043808_1_2898746_2900320.
- ATP + CoA + Decanoate -> PPi + H+ + AMP + Decanoyl-CoA in the cytosol. fatty-acid--CoA ligase (decanoate), peroxisomal (EC 6.2.1.3), encoded by NZ_CP043808_1_2898746_2900320.
- ATP + CoA + Fatty acid (Iso-C16:1) <-> PPi + H+ + AMP + Iso-C16:1 CoA in the cytosol. fatty-acid--CoA ligase (Iso-C16:1) (EC 6.2.1.3), encoded by NZ_CP043808_1_2898746_2900320.
- ATP + CoA + Fatty acid (Anteiso-C17:1) <-> PPi + H+ + AMP + Anteiso-C17:1 CoA in the cytosol. fatty-acid--CoA ligase (anteiso-C17:1) (EC 6.2.1.3), encoded by NZ_CP043808_1_2898746_2900320.
- ATP + CoA + Fatty acid (Iso-C17:1) <-> PPi + H+ + AMP + Iso-C17:1 CoA in the cytosol. fatty-acid--CoA ligase (Iso-C17:1) (EC 6.2.1.3), encoded by NZ_CP043808_1_2898746_2900320.
- ATP + CoA + fa1 -> PPi + AMP + Iso-C14:0 CoA in the cytosol. fatty-acid--CoA ligase (Iso-C14:0) (EC 6.2.1.3), encoded by NZ_CP043808_1_2898746_2900320.
- ATP + CoA + fa4 -> PPi + AMP + Anteiso-C15:0 CoA in the cytosol. fatty-acid--CoA ligase (anteiso-C15:0) (EC 6.2.1.3), encoded by NZ_CP043808_1_2898746_2900320.
- ATP + CoA + fa3 -> PPi + AMP + Iso-C15:0 CoA in the cytosol. fatty-acid--CoA ligase (Iso-C15:0) (EC 6.2.1.3), encoded by NZ_CP043808_1_2898746_2900320.
- ATP + CoA + fa6 -> PPi + AMP + Iso-C16:0 CoA in the cytosol. fatty-acid--CoA ligase (Iso-C16:0) (EC 6.2.1.3), encoded by NZ_CP043808_1_2898746_2900320.
- ATP + CoA + fa11 -> PPi + AMP + Iso-C17:0 CoA in the cytosol. fatty-acid--CoA ligase (Iso-C17:0) (EC 6.2.1.3), encoded by NZ_CP043808_1_2898746_2900320.
- ATP + CoA + Oleate -> PPi + H+ + AMP + cis-octadec-9-enoyl-coa in the cytosol. acyl coa transferase (c18:1(c9)) (EC 6.2.1.3), encoded by NZ_CP043808_1_2898746_2900320.

Subsystem: long chain fatty acid ester synthesis (engineered)